AGORA2 Escherichia coli 199900 1: Pyrimidine catabolism
Organism: Escherichia coli 199900 1
16 reactions and 18 genes.

1. ATP:2-deoxy-5-hydroxymethylcytidine-5-diphosphate phosphotransferase
   2-Deoxy-5-hydroxymethylcytidine-5-diphosphate + ATP <=> 2-Deoxy-5-hydroxymethylcytidine-5-triphosphate + ADP  (cytosol)
   Genes: WP_000963837.1

2. Cytosine Deaminase, EC 3.5.4.1
   cytosine + Water + proton => Ammonium + uracil  (cytosol)
   Genes: WP_001460519.1 or EC1999001_RS19890

3. Pyrimidine-Nucleoside Phosphorylase (Uracil), EC 2.4.2.2, 2.4.2.3
   hydrogenphosphate + Uridine <=> alpha-D-Ribose 1-phosphate + uracil  (cytosol)
   Genes: WP_000045180.1 or EC1999001_RS03100

4. dCTP aminohydrolase (dUMP-forming)
   dCTP + 2 Water => dUMP + Ammonium + Diphosphate  (cytosol)
   Genes: EC1999001_RS11095 or WP_000553555.1

5. 5-Nucleotidase (dUMP), EC 3.1.3.5, 3.1.3.89
   dUMP + Water => Deoxyuridine + hydrogenphosphate  (cytosol)
   Genes: EC1999001_RS19225 or EC1999001_RS08750

6. Dihydropyrimidinase (5, 6-Dihydrouracil), EC 3.5.2.2
   5,6-dihydrouracil + Water => N-carbamoyl-beta-alaninate + proton  (cytosol)
   Genes: EC1999001_RS01505

7. Dihydropyrimidinase (Dihydrothymine), EC 3.5.2.2
   5,6-dihydrothymine + Water => 3-Ureidoisobutyrate + proton  (cytosol)
   Genes: EC1999001_RS01505

8. DUTP Diphosphatase, EC 3.6.1.-, 3.6.1.23, 3.6.1.9
   dUTP + Water => dUMP + proton + Diphosphate  (cytosol)
   Genes: (WP_000976070.1 or EC1999001_RS04215) or (WP_001324525.1 or WP_001281927.1 or EC1999001_RS07050)

9. 5-Methylcytosine aminohydrolase, EC 3.5.4.1
   5-Methylcytosine + Water + proton => Ammonium + Thymine  (cytosol)
   Genes: WP_001460519.1 or EC1999001_RS19890

10. Thymidine Phosphorylase, EC 2.4.2.2, 2.4.2.4
   hydrogenphosphate + Thymidine <=> 2-Deoxy-D-ribose 1-phosphate + Thymine  (cytosol)
   Genes: WP_000477811.1 or EC1999001_RS00140

11. 5-Nucleotidase (UMP), EC 3.1.3.5
   Water + UMP => hydrogenphosphate + Uridine  (cytosol)
   Genes: EC1999001_RS19225

12. 5-Nucleotidase (dCMP), EC 3.1.3.5, 3.1.3.89
   dCMP + Water => Deoxycytidine + hydrogenphosphate  (cytosol)
   Genes: EC1999001_RS19225

13. Deoxycytidine Deaminase, EC 3.5.4.5
   Deoxycytidine + Water + proton => Deoxyuridine + Ammonium  (cytosol)
   Genes: (EC1999001_RS11095 or WP_000553555.1) or EC1999001_RS19015

14. 5-Nucleotidase (CMP), EC 3.1.3.5, 3.1.3.91
   CMP + Water => Cytidine + hydrogenphosphate  (cytosol)
   Genes: EC1999001_RS19225

15. Cytidine Deaminase, EC 3.5.4.5
   Cytidine + Water + proton => Ammonium + Uridine  (cytosol)
   Genes: (WP_000553555.1 or EC1999001_RS11095) or EC1999001_RS19015

16. 5-Nucleotidase (dTMP), EC 3.1.3.35, 3.1.3.5, 3.1.3.89
   dTMP + Water => hydrogenphosphate + Thymidine  (cytosol)
   Genes: EC1999001_RS19225